Pathway: Degradation of aromatic compounds - Algihabitans albus
KEGG pathway aalu01220
Organism: Algihabitans albus (Prokaryotes > Bacteria > Alphaproteobacteria > Algihabitans)
Derived from the reference map by orthology, which does not show that the pathway is active here.
Only part of this genome's gene assignments is listed here.
Class: Pathway map

Microorganisms are known to be capable of degrading diverse chemical substances including man-made chemicals in the environment that are mostly aromatic compounds. This diagram illustrates combination patterns of reaction modules for biodegradation of aromatic compounds, consisting of three main types of ring dihydroxylation modules, followed by meta- or ortho-cleavage modules, together with an optional preprocessing module for converting methyl group to carboxyl group on the aromatic ring.

Catechol ortho-cleavage, catechol => 3-oxoadipate (module M00568, partly present):
1) Catechol => cis,cis-Muconate. Catechol + Oxygen <=> cis,cis-Muconate (R00817, EC 1.13.11.1). Catalysed by catechol 1,2-dioxygenase: ABWI00_10545.
2) cis,cis-Muconate <=> (S)-5-Oxo-2,5-dihydrofuran-2-acetate (R06989, EC 5.5.1.1). Catalysed by muconate cycloisomerase: ABWI00_10540.
3) (S)-5-Oxo-2,5-dihydrofuran-2-acetate => 2-Oxo-2,3-dihydrofuran-5-acetate. Reaction R06990.
4) 2-Oxo-2,3-dihydrofuran-5-acetate => 3-Oxoadipate. 2-Oxo-2,3-dihydrofuran-5-acetate + H2O <=> 3-Oxoadipate (R02991, EC 3.1.1.24). Catalysed by 3-oxoadipate enol-lactonase: ABWI00_05615, pcaD (ABWI00_09065).

Further reactions:
  2-Hydroxymuconate <=> gamma-Oxalocrotonate (R03966, EC 5.3.2.6). Catalysed by 4-oxalocrotonate tautomerase: ABWI00_04160.
  2-Hydroxy-5-methyl-cis,cis-muconate <=> 2-Oxo-5-methyl-cis-muconate (R05389, EC 5.3.2.6). Catalysed by 4-oxalocrotonate tautomerase: ABWI00_04160.
  trans-Cinnamate => cis-3-(3-Carboxyethenyl)-3,5-cyclohexadiene-1,2-diol. trans-Cinnamate + Oxygen + NADH + H+ <=> cis-3-(3-Carboxyethenyl)-3,5-cyclohexadiene-1,2-diol + NAD+ (R06783, EC 1.14.12.19). Catalysed by 3-phenylpropionate/trans-cinnamate dioxygenase ferredoxin reductase component: ABWI00_02330.
  trans-3-Hydroxycinnamate => trans-2,3-Dihydroxycinnamate. trans-3-Hydroxycinnamate + Oxygen + NADH + H+ <=> trans-2,3-Dihydroxycinnamate + H2O + NAD+ (R06787, EC 1.14.13.127). Catalysed by 3-(3-hydroxy-phenyl)propionate hydroxylase: ABWI00_08540.
  4-Methylcatechol => 3-Methyl-cis,cis-hexadienedioate. 4-Methylcatechol + Oxygen <=> 3-Methyl-cis,cis-hexadienedioate (R05299, EC 1.13.11.1). Catalysed by catechol 1,2-dioxygenase: ABWI00_10545.
  3-Methyl-cis,cis-hexadienedioate <=> 3-Methylmuconolactone (R09229, EC 5.5.1.1). Catalysed by muconate cycloisomerase: ABWI00_10540.
  3,4-Dihydroxybenzoate => 3-Carboxy-cis,cis-muconate. 3,4-Dihydroxybenzoate + Oxygen <=> 3-Carboxy-cis,cis-muconate (R01631, EC 1.13.11.3). Catalysed by protocatechuate 3,4-dioxygenase, alpha subunit: pcaG (ABWI00_09050); protocatechuate 3,4-dioxygenase, beta subunit: pcaH (ABWI00_09055).
  3-Carboxy-cis,cis-muconate => 2-Carboxy-2,5-dihydro-5-oxofuran-2-acetate. 2-Carboxy-2,5-dihydro-5-oxofuran-2-acetate <=> 3-Carboxy-cis,cis-muconate (R03307, EC 5.5.1.2). Catalysed by 3-carboxy-cis,cis-muconate cycloisomerase: pcaB (ABWI00_09045).
  2-Carboxy-2,5-dihydro-5-oxofuran-2-acetate => 2-Oxo-2,3-dihydrofuran-5-acetate. 2-Carboxy-2,5-dihydro-5-oxofuran-2-acetate <=> 2-Oxo-2,3-dihydrofuran-5-acetate + CO2 (R03470, EC 4.1.1.44). Catalysed by 4-carboxymuconolactone decarboxylase: ABWI00_05345, pcaC (ABWI00_09060), ABWI00_09320.
  4-Hydroxybenzoate => 3,4-Dihydroxybenzoate. 4-Hydroxybenzoate + Oxygen + NADPH + H+ <=> 3,4-Dihydroxybenzoate + NADP+ + H2O (R01298, EC 1.14.13.2). Catalysed by p-hydroxybenzoate 3-monooxygenase: pobA (ABWI00_09090).
  4-Hydroxybenzoate => 4-Hydroxybenzoyl-CoA. ATP + 4-Hydroxybenzoate + CoA <=> AMP + Diphosphate + 4-Hydroxybenzoyl-CoA (R01300, EC 6.2.1.27). Catalysed by 4-hydroxybenzoate-CoA ligase: ABWI00_00625.
  Phenol => 4-Hydroxybenzoate. 4-Hydroxybenzoate <=> Phenol + CO2 (R01238, EC 4.1.1.61). Catalysed by flavin prenyltransferase: ABWI00_12390.
  epsilon-Caprolactone => 6-Hydroxyhexanoic acid. epsilon-Caprolactone + H2O <=> 6-Hydroxyhexanoic acid (R03751, EC 3.1.1.17). Catalysed by gluconolactonase: ABWI00_07960.
  4-Hydroxyphenylacetate => 3,4-Dihydroxyphenylacetate. 4-Hydroxyphenylacetate + Oxygen + NADH + H+ <=> 3,4-Dihydroxyphenylacetate + NAD+ + H2O (R02698, EC 1.14.14.9). Catalysed by 4-hydroxyphenylacetate 3-monooxygenase: ABWI00_10560, ABWI00_21240.
  3-(3-Hydroxyphenyl)propanoic acid => 3-(2,3-Dihydroxyphenyl)propanoate. 3-(3-Hydroxyphenyl)propanoic acid + Oxygen + NADH + H+ <=> 3-(2,3-Dihydroxyphenyl)propanoate + H2O + NAD+ (R06786, EC 1.14.13.127). Catalysed by 3-(3-hydroxy-phenyl)propionate hydroxylase: ABWI00_08540.
  Phenylpropanoate => cis-3-(Carboxy-ethyl)-3,5-cyclo-hexadiene-1,2-diol. Phenylpropanoate + Oxygen + NADH + H+ <=> cis-3-(Carboxy-ethyl)-3,5-cyclo-hexadiene-1,2-diol + NAD+ (R06782, EC 1.14.12.19). Catalysed by 3-phenylpropionate/trans-cinnamate dioxygenase ferredoxin reductase component: ABWI00_02330.
  1-Hydroxymethylnaphthalene => 1-Naphthaldehyde. 1-Hydroxymethylnaphthalene + NAD+ <=> 1-Naphthaldehyde + NADH + H+ (R06917, EC 1.1.1.1). Catalysed by S-(hydroxymethyl)glutathione dehydrogenase / alcohol dehydrogenase: ABWI00_08885; alcohol dehydrogenase: ABWI00_02970.
  (2-Naphthyl)methanol => 2-Naphthaldehyde. (2-Naphthyl)methanol + NAD+ <=> 2-Naphthaldehyde + NADH + H+ (R06927, EC 1.1.1.1). Catalysed by S-(hydroxymethyl)glutathione dehydrogenase / alcohol dehydrogenase: ABWI00_08885; alcohol dehydrogenase: ABWI00_02970.
